Cardiolipin Biosynthesis CL(13:0/i-14:0/i-18:0/25:0) (SMP0197686)

Organism: Homo sapiens
Category: Metabolite Pathway / Metabolic

Description:
Cardiolipin (CL) is an important component of the inner mitochondrial membrane where it constitutes about 20% of the total lipid composition. It is essential for the optimal function of numerous enzymes that are involved in mitochondrial energy metabolism (Wikipedia). Cardiolipin biosynthesis occurs mainly in the mitochondria, but there also exists an alternative synthesis route for CDP-diacylglycerol that takes place in the endoplasmic reticulum. This second route may supplement this pathway. All membrane-localized enzymes are coloured dark green in the image. First, dihydroxyacetone phosphate (or glycerone phosphate) from glycolysis is used by the cytosolic enzyme glycerol-3-phosphate dehydrogenase [NAD(+)] to synthesize sn-glycerol 3-phosphate. Second, the mitochondrial outer membrane enzyme glycerol-3-phosphate acyltransferase esterifies an acyl-group to the sn-1 position of sn-glycerol 3-phosphate to form 1-acyl-sn-glycerol 3-phosphate (lysophosphatidic acid or LPA). Third, the enzyme 1-acyl-sn-glycerol-3-phosphate acyltransferase converts LPA into phosphatidic acid (PA or 1,2-diacyl-sn-glycerol 3-phosphate) by esterifying an acyl-group to the sn-2 position of the glycerol backbone. PA is then transferred to the inner mitochondrial membrane to continue cardiolipin synthesis. Fourth, magnesium-dependent phosphatidate cytidylyltransferase catalyzes the conversion of PA into CDP-diacylglycerol. Fifth, CDP-diacylglycerol--glycerol-3-phosphate 3-phosphatidyltransferase synthesizes phosphatidylglycerophosphate (PGP). Sixth, phosphatidylglycerophosphatase and protein-tyrosine phosphatase dephosphorylates PGP to form phosphatidylglycerol (PG). Last, cardiolipin synthase catalyzes the synthesis of cardiolipin by transferring a phosphatidyl group from a second CDP-diacylglycerol to PG. It requires a divalent metal cation cofactor.

References:
PMID 16678169, PMID 21173190, PMID 22409430, PMID 18238778, PMID 24549054, PMID 7772607, PMID 14702039, PMID 17974005